One subsystem of Lactobacillus brevis strain JK09 (Tjmoutinho/Lactobacillus), a genome-scale metabolic model of Levilactobacillus brevis: 5 reactions and 2 genes.
The model file names no subsystems; reactions are grouped by the subsystem or pathway that their identifiers have in BiGG, VMH, KEGG or MetaCyc, so a group may be only a fragment of its pathway.

reaction | equation | compartment | EC | gene rule | PMID
D-erythrose 4-phosphate:NAD+ oxidoreductase | H2O + NAD + D-Erythrose4-phosphate -> NADH + 2 H+ + 4-Phosphoerythronate | cytosol | 1.2.1.72 | 1580_._133_._peg_._1604 | -
ATP:pyridoxal 5'-phosphotransferase | ATP + Pyridoxal <-> ADP + Pyridoxal phosphate + H+ | cytosol | 2.7.1.35 | 1580_._133_._peg_._1189 | -
ATP:pyridoxine 5'-phosphotransferase | ATP + Pyridoxol <-> ADP + H+ + Pyridoxine phosphate | cytosol | 2.7.1.-, 2.7.1.35 | 1580_._133_._peg_._1189 | -
ATP:pyridoxal 5'-phosphotransferase | ATP + PM <-> ADP + H+ + Pyridoxamine phosphate | cytosol | 2.7.1.35 | 1580_._133_._peg_._1189 | -
Pyridoxal 5-phosphate synthase | L-Glutamine + Glyceraldehyde3-phosphate + D-Ribulose5-phosphate -> 3 H2O + Phosphate + Pyridoxal phosphate + L-Glutamate + H+ | cytosol | - | - | -

Genes: 1580_._133_._peg_._1604, 1580_._133_._peg_._1189

Subsystem: Vitamin B6 metabolism